Geraniol degradation in Salmonella enterica subsp. arizonae serovar 62:z4,z23:- str. RSK2980
Subsystem of Path2Models BMID000000141069, a genome-scale metabolic model of Salmonella enterica subsp. arizonae serovar 62:z4,z23:- str. RSK2980. It holds 4 reactions and 4 genes.
The model assigns no subsystems; reactions are grouped by the KEGG pathway of their KEGG reaction, so a group may be only a fragment of its pathway. Arrows are two-way because the pipeline did not curate directions.

- CoA + 5-methyl-3-oxo-4-hexenoyl-CoA ⇌ acetyl-CoA(4-) + 3-methylbut-2-enoyl-CoA in the intracellular. 3-methylcrotonyl-CoA:acetyl-CoA C-acyltransferase (EC 2.3.1.16), encoded by SARI_00510 or SARI_03677.
- CoA + 7-methyl-3-oxooct-6-enoyl-CoA OK ⇌ acetyl-CoA(4-) + 5-methylhex-4-enoyl-CoA in the intracellular. 7-methyl-3-oxo-6-octenoyl-CoA:acetyl-CoA C-acyltransferase (EC 2.3.1.-, 2.3.1.16), encoded by SARI_00510 or SARI_03677.
- H(+) + NADH(2-) + 5-methyl-3-oxo-4-hexenoyl-CoA ⇌ 3-hydroxy-5-methylhex-4-enoyl-CoA + NAD(+) in the intracellular. 3-hydroxy-5-methylhex-4-enoyl-CoA:NAD+ oxidoreductase (EC 1.1.1.35), encoded by SARI_00511 or SARI_03676.
- H2O + (2E)-5-methylhexa-2,4-dienoyl-CoA ⇌ 3-hydroxy-5-methylhex-4-enoyl-CoA in the intracellular. 3-hydroxy-5-methylhex-4-enoyl-CoA hydro-lyase (EC 4.2.1.-, 4.2.1.17), encoded by SARI_00511 or SARI_03676.